Path2Models BMID000000140631: Citrate cycle (TCA cycle)
Organism: Blattabacterium sp. subsp. Periplaneta americana (strain BPLAN)
18 reactions and 18 genes.
The model assigns no subsystems; reactions are grouped by the KEGG pathway of their KEGG reaction, so a group may be only a fragment of its pathway. Arrows are two-way because the pipeline did not curate directions.

1. pyruvate:thiamin diphosphate acetaldehydetransferase (decarboxylating), EC 1.2.4.1, 2.2.1.6, 4.1.1.1
   H(+) + H(+) + pyruvate + Thiamine diphosphate ⇌ CO(2) + 2-Hydroxyethyl-ThPP  (intracellular)
   Genes: BPLAN_194 or BPLAN_536 or BPLAN_084 or BPLAN_085 or BPLAN_421 or BPLAN_486 or BPLAN_537

2. R03270, EC 1.2.4.1
   H(+) + [Dihydrolipoyllysine-residue acetyltransferase] S-acetyldihydrolipoyllysine + Thiamine diphosphate ⇌ 2-Hydroxyethyl-ThPP + Enzyme N6-(lipoyl)lysine  (intracellular)
   Genes: BPLAN_194 or BPLAN_536 or BPLAN_421 or BPLAN_486 or BPLAN_537

3. enzyme N6-(dihydrolipoyl)lysine:NAD+ oxidoreductase, EC 1.8.1.4
   H(+) + NADH(2-) + Enzyme N6-(lipoyl)lysine ⇌ dihydrolipoylprotein + NAD(+)  (intracellular)
   Genes: BPLAN_421 or BPLAN_486 or BPLAN_005 or BPLAN_044 or BPLAN_045 or BPLAN_194 or BPLAN_536 or BPLAN_537

4. acetyl-CoA:enzyme N6-(dihydrolipoyl)lysine S-acetyltransferase, EC 2.3.1.12
   dihydrolipoylprotein + acetyl-CoA(4-) ⇌ CoA + [Dihydrolipoyllysine-residue acetyltransferase] S-acetyldihydrolipoyllysine  (intracellular)
   Genes: BPLAN_537 or BPLAN_194 or BPLAN_421 or BPLAN_486 or BPLAN_536

5. succinyl-CoA:enzyme N6-(dihydrolipoyl)lysine S-succinyltransferase, EC 2.3.1.61
   dihydrolipoylprotein + succinyl-CoA(5-) ⇌ CoA + [Dihydrolipoyllysine-residue succinyltransferase] S-succinyldihydrolipoyllysine  (intracellular)
   Genes: BPLAN_005 or BPLAN_045 or BPLAN_044 or BPLAN_421 or BPLAN_486

6. R03316, EC 1.2.4.2
   [Dihydrolipoyllysine-residue succinyltransferase] S-succinyldihydrolipoyllysine + Thiamine diphosphate ⇌ 3-Carboxy-1-hydroxypropyl-ThPP + Enzyme N6-(lipoyl)lysine  (intracellular)
   Genes: BPLAN_044 or BPLAN_005 or BPLAN_045 or BPLAN_421 or BPLAN_486

7. R00621, EC 1.2.4.2
   2 H(+) + 2-oxoglutarate + Thiamine diphosphate ⇌ CO(2) + 3-Carboxy-1-hydroxypropyl-ThPP  (intracellular)
   Genes: BPLAN_044 or BPLAN_005 or BPLAN_045 or BPLAN_421 or BPLAN_486

8. ATP:oxaloacetate carboxy-lyase (transphosphorylating;phosphoenolpyruvate-forming), EC 4.1.1.49
   CO(2) + ADP + phosphoenolpyruvate ⇌ ATP + oxaloacetate  (intracellular)
   Genes: BPLAN_557

9. (S)-malate:NAD+ oxidoreductase, EC 1.1.1.299, 1.1.1.37, 1.1.1.38
   H(+) + NADH(2-) + oxaloacetate ⇌ NAD(+) + (S)-malate  (intracellular)
   Genes: BPLAN_024

10. (S)-malate hydro-lyase (fumarate-forming), EC 4.2.1.2
   H2O + fumarate(2-) ⇌ (S)-malate  (intracellular)
   Genes: BPLAN_105

11. GTP:oxaloacetate carboxy-lyase (adding GTP;phosphoenolpyruvate-forming), EC 4.1.1.32
   H(+) + oxaloacetate + GTP ⇌ CO(2) + GDP(2-) + phosphoenolpyruvate  (intracellular)
   Genes: BPLAN_557

12. pyruvate:ferredoxin 2-oxidoreductase (CoA-acetylating), EC 1.2.7.-, 1.2.7.1
   H(+) + CO(2) + reduced ferredoxin + acetyl-CoA(4-) ⇌ CoA + oxidized ferredoxin + pyruvate  (intracellular)
   Genes: BPLAN_194 or BPLAN_421 or BPLAN_486 or BPLAN_536 or BPLAN_537

13. 2-oxoglutarate:ferredoxin oxidoreductase (decarboxylating), EC 1.2.7.3
   2 H(+) + CO(2) + 2 reduced ferredoxin + succinyl-CoA(5-) ⇌ CoA + 2 oxidized ferredoxin + 2-oxoglutarate  (intracellular)
   Genes: BPLAN_005 or BPLAN_044 or BPLAN_045 or BPLAN_421 or BPLAN_486

14. ITP:oxaloacetate carboxy-lyase (adding ITP; phosphoenolpyruvate-forming), EC 4.1.1.32, 4.1.1.49
   H(+) + CO(2) + phosphoenolpyruvate + IDP ⇌ ITP(3-) + oxaloacetate  (intracellular)
   Genes: BPLAN_557

15. Succinate:CoA ligase (IDP-forming), EC 6.2.1.4
   H(+) + phosphate + IDP + succinyl-CoA(5-) ⇌ CoA + succinate(2-) + ITP(3-)  (intracellular)
   Genes: BPLAN_049 or BPLAN_594

16. Succinate:CoA ligase (ADP-forming), EC 6.2.1.4, 6.2.1.5
   ADP + phosphate + succinyl-CoA(5-) ⇌ CoA + succinate(2-) + ATP  (intracellular)
   Genes: BPLAN_049 or BPLAN_594

17. Succinate:CoA ligase (GDP-forming), EC 6.2.1.4
   H(+) + CoA + succinate(2-) + GTP ⇌ GDP(2-) + phosphate + succinyl-CoA(5-)  (intracellular)
   Genes: BPLAN_049 or BPLAN_594

18. Succinate:ubiquinone oxidoreductase, EC 1.3.5.1
   succinate(2-) + Ubiquinone ⇌ Ubiquinol + fumarate(2-)  (intracellular)
   Genes: BPLAN_480 or BPLAN_481 or BPLAN_482

Genes: BPLAN_194, BPLAN_536, BPLAN_084, BPLAN_085, BPLAN_421, BPLAN_486, BPLAN_537, BPLAN_005, BPLAN_044, BPLAN_045, BPLAN_557, BPLAN_049, BPLAN_594, BPLAN_105, BPLAN_024, BPLAN_480, BPLAN_481, BPLAN_482